Glycerophospholipid metabolism - Pseudomonas chlororaphis subsp. piscium
KEGG pathway pchp00564
Organism: Pseudomonas chlororaphis subsp. piscium (Prokaryotes > Bacteria > other Gammaproteobacteria > Pseudomonas)
Projected from a reference pathway through KEGG orthologs, so not all of it need apply to this organism.
Class: Metabolism > Lipid metabolism

## Phosphatidylethanolamine (PE) biosynthesis, PA => PS => PE (module M00093, complete in this genome)
1) Phosphatidate => CDP-diacylglycerol. CTP + Phosphatidate <=> Diphosphate + CDP-diacylglycerol (R01799, EC 2.7.7.41). Catalysed by phosphatidate cytidylyltransferase: C4K32_1251, C4K32_6267.
2) CDP-diacylglycerol => Phosphatidylserine. CDP-diacylglycerol + L-Serine <=> CMP + Phosphatidylserine (R01800, EC 2.7.8.8). Catalysed by CDP-diacylglycerol---serine O-phosphatidyltransferase: C4K32_3400; CDP-diacylglycerol---serine O-phosphatidyltransferase: C4K32_5322.
3) Phosphatidylserine => Phosphatidylethanolamine. Phosphatidylserine <=> Phosphatidylethanolamine + CO2 (R02055, EC 4.1.1.65). Catalysed by phosphatidylserine decarboxylase: C4K32_2369, C4K32_0560.

## Further reactions
  1,2-Diacyl-sn-glycerol => Phosphatidate. ATP + 1,2-Diacyl-sn-glycerol <=> ADP + Phosphatidate (R02240, EC 2.7.1.107). Catalysed by diacylglycerol kinase (ATP): C4K32_1333.
  Phosphatidylcholine => Choline phosphate + 1,2-Diacyl-sn-glycerol. Phosphatidylcholine + H2O <=> 1,2-Diacyl-sn-glycerol + Choline phosphate (R01312, EC 3.1.4.3). Catalysed by phospholipase C: C4K32_3271.
  sn-Glycero-3-phosphocholine => sn-Glycerol 3-phosphate + Choline. sn-Glycero-3-phosphocholine + H2O <=> Choline + sn-Glycerol 3-phosphate (R01030, EC 3.1.4.46). Catalysed by glycerophosphoryl diester phosphodiesterase: C4K32_2054, C4K32_2805, C4K32_4721.
  sn-Glycerol 3-phosphate <=> Glycerone phosphate. sn-Glycerol 3-phosphate + NAD+ <=> Glycerone phosphate + NADH + H+ (R00842, EC 1.1.1.94). Catalysed by glycerol-3-phosphate dehydrogenase (NAD(P)+): C4K32_1822.
  1-Acyl-sn-glycerol 3-phosphate => Phosphatidate. Phosphatidate + CoA <=> 1-Acyl-sn-glycerol 3-phosphate + Acyl-CoA (R02241, EC 2.3.1.51). Catalysed by 1-acyl-sn-glycerol-3-phosphate acyltransferase: C4K32_1926, C4K32_0010.
  sn-Glycerol 3-phosphate <=> Glycerone phosphate. sn-Glycerol 3-phosphate + NADP+ <=> Glycerone phosphate + NADPH + H+ (R00844, EC 1.1.1.94). Catalysed by glycerol-3-phosphate dehydrogenase (NAD(P)+): C4K32_1822.
  sn-Glycerol 3-phosphate <=> Glycerone phosphate. sn-Glycerol 3-phosphate + FAD <=> Glycerone phosphate + FADH2 (R00848, EC 1.1.5.3). Catalysed by glycerol-3-phosphate dehydrogenase: C4K32_4978.
  sn-Glycerol 3-phosphate => 1-Acyl-sn-glycerol 3-phosphate. sn-Glycerol 3-phosphate + Acyl-CoA <=> 1-Acyl-sn-glycerol 3-phosphate + CoA (R00851, EC 2.3.1.15). Catalysed by glycerol-3-phosphate O-acyltransferase: C4K32_1230.
  sn-Glycerol 3-phosphate => 1-Acyl-sn-glycerol 3-phosphate. Acyl phosphate + sn-Glycerol 3-phosphate <=> 1-Acyl-sn-glycerol 3-phosphate + Orthophosphate (R12241, EC 2.3.1.275). Catalysed by acyl phosphate:glycerol-3-phosphate acyltransferase: C4K32_5712.
  Phosphatidylethanolamine => Ethanolamine phosphate + 1,2-Diacyl-sn-glycerol. Phosphatidylethanolamine + H2O <=> 1,2-Diacyl-sn-glycerol + Ethanolamine phosphate (R02052, EC 3.1.4.3). Catalysed by phospholipase C: C4K32_3271.
  Ethanolamine <=> Acetaldehyde. Ethanolamine <=> Acetaldehyde + Ammonia (R00749, EC 4.3.1.7). Catalysed by ethanolamine ammonia-lyase large subunit: C4K32_5550; ethanolamine ammonia-lyase small subunit: C4K32_5551.
  sn-Glycero-3-phosphoethanolamine => Ethanolamine + sn-Glycerol 3-phosphate. sn-Glycero-3-phosphoethanolamine + H2O <=> Ethanolamine + sn-Glycerol 3-phosphate (R01470, EC 3.1.4.46). Catalysed by glycerophosphoryl diester phosphodiesterase: C4K32_2054, C4K32_2805, C4K32_4721.
  CDP-diacylglycerol => Phosphatidylglycerophosphate. CDP-diacylglycerol + sn-Glycerol 3-phosphate <=> CMP + Phosphatidylglycerophosphate (R01801, EC 2.7.8.5). Catalysed by CDP-diacylglycerol---glycerol-3-phosphate 3-phosphatidyltransferase: C4K32_3727.
  Phosphatidylglycerophosphate => Phosphatidylglycerol. Phosphatidylglycerophosphate + H2O <=> Phosphatidylglycerol + Orthophosphate (R02029, EC 3.1.3.27). Catalysed by phosphatidylglycerophosphatase A: C4K32_5581.
  Phosphatidylglycerol => 1,2-Diacyl-sn-glycerol + 1,2-Diacyl-sn-glycerol. Phosphatidylglycerol + H2O <=> 1,2-Diacyl-sn-glycerol + sn-Glycerol 3-phosphate (R02027, EC 3.1.4.3). Catalysed by phospholipase C: C4K32_3271.
  Phosphatidylglycerol => Cardiolipin. 2 Phosphatidylglycerol <=> Cardiolipin + Glycerol (R07390, EC 2.7.8.-). Catalysed by cardiolipin synthase A/B: C4K32_5605, C4K32_6255.
  Phosphatidylglycerol => Cardiolipin. Phosphatidylglycerol + Phosphatidylethanolamine <=> Cardiolipin + Ethanolamine (R11062, EC 2.7.8.-). Catalysed by cardiolipin synthase C: C4K32_6122.
  CDP-diacylglycerol => Phosphatidylcholine. CDP-diacylglycerol + Choline <=> CMP + Phosphatidylcholine (R05794, EC 2.7.8.24). Catalysed by phosphatidylcholine synthase: C4K32_2394.

## Compounds on the reference map, across all species
Acyl-CoA; L-Serine; Acetaldehyde; sn-Glycerol 3-phosphate; Glycerone phosphate; Choline; Phosphatidylcholine; Ethanolamine; CDP-diacylglycerol; CDP-choline; Phosphatidylglycerol; Ethanolamine phosphate; Phosphatidylethanolamine; Phosphatidate; CDP-glycerol; CDP-ethanolamine; Choline phosphate; sn-Glycerol 1-phosphate; 1,2-Diacyl-sn-glycerol; sn-Glycero-3-phosphocholine; 1-Acyl-sn-glycerol 3-phosphate; 1-Phosphatidyl-D-myo-inositol; N-Methylethanolamine phosphate; sn-Glycero-3-phosphoethanolamine; Phosphatidyl-N-methylethanolamine; Acetylcholine; Phosphatidylserine; Acylglycerone phosphate; 1-Acylglycerophosphoinositol; L-Serine-phosphoethanolamine; Phosphatidylglycerophosphate; 2-Acyl-sn-glycerol 3-phosphate; 1-Acyl-sn-glycero-3-phosphocholine; 2-Acyl-sn-glycero-3-phosphocholine; Phosphatidyl-N-dimethylethanolamine; 1-Acyl-sn-glycero-3-phosphoethanolamine; 3-(O-Geranylgeranyl)-sn-glycerol 1-phosphate; 2,3-Bis-(O-geranylgeranyl)-sn-glycerol 1-phosphate; 2-Acyl-sn-glycero-3-phosphoethanolamine; 2-Acyl-sn-glycero-3-phosphoserine; Aminoacyl-phosphatidylglycerol; Cardiolipin; Triethanolamine; Diethanolamine; Phosphodimethylethanolamine; CDP-2,3-bis-(O-geranylgeranyl)-sn-glycerol; 1-Acyl-sn-glycero-3-phosphoserine; 1-Acyl-sn-glycero-3-phosphoglycerol; Monolysocardiolipin; Diacylglycerylhomoserine; Diacylglyceryl-N,N,N-trimethylhomoserine; 2,3-Bis-(O-geranylgeranyl)-sn-glycero-1-phospho-L-serine; 2,3-Bis-(O-phytanyl)-sn-glycerol 1-phosphate; Heptaprenylglyceryl phosphate; Heptaprenylglycerol; Diacetylheptaprenylglycerol

## Modules complete in this genome
  Phosphatidylethanolamine (PE) biosynthesis, PA => PS => PE (M00093)

## Related pathways
  Glycolysis / Gluconeogenesis; Glycine, serine and threonine metabolism; Glycerolipid metabolism; Inositol phosphate metabolism; Pyruvate metabolism
